# Lysine biosynthesis - Streptococcus thermophilus LMG 18311
KEGG pathway stl00300
Organism: Streptococcus thermophilus LMG 18311 (Prokaryotes > Bacteria > Bacilli > Streptococcus)
Genes are placed on KEGG's reference pathway by orthology. The organism may not use every step.
Class: Metabolism > Amino acid metabolism

Lysine biosynthesis, acetyl-DAP pathway, aspartate => lysine (module M00525, partly present):
1. L-Aspartate => 4-Phospho-L-aspartate. ATP + L-Aspartate <=> ADP + 4-Phospho-L-aspartate (R00480, EC 2.7.2.4). Catalysed by aspartate kinase: lysC (stu0378).
2. 4-Phospho-L-aspartate => L-Aspartate 4-semialdehyde. L-Aspartate 4-semialdehyde + Orthophosphate + NADP+ <=> 4-Phospho-L-aspartate + NADPH + H+ (R02291, EC 1.2.1.11). Catalysed by aspartate-semialdehyde dehydrogenase: asd (stu1298).
3. L-Aspartate 4-semialdehyde => (2S,4S)-4-Hydroxy-2,3,4,5-tetrahydrodipicolinate. L-Aspartate 4-semialdehyde + Pyruvate <=> (2S,4S)-4-Hydroxy-2,3,4,5-tetrahydrodipicolinate + H2O (R10147, EC 4.3.3.7). Catalysed by 4-hydroxy-tetrahydrodipicolinate synthase: dapA (stu1297).
4. (2S,4S)-4-Hydroxy-2,3,4,5-tetrahydrodipicolinate => 2,3,4,5-Tetrahydrodipicolinate. 2,3,4,5-Tetrahydrodipicolinate + NAD+ + H2O <=> (2S,4S)-4-Hydroxy-2,3,4,5-tetrahydrodipicolinate + NADH + H+ (R04198, EC 1.17.1.8). Catalysed by 4-hydroxy-tetrahydrodipicolinate reductase: dapB (stu0424). Alternatively: 2,3,4,5-Tetrahydrodipicolinate + NADP+ + H2O <=> (2S,4S)-4-Hydroxy-2,3,4,5-tetrahydrodipicolinate + NADPH + H+ (R04199, EC 1.17.1.8). Catalysed by 4-hydroxy-tetrahydrodipicolinate reductase: dapB.
5. 2,3,4,5-Tetrahydrodipicolinate => N-Acetyl-L-2-amino-6-oxopimelate. Reaction R04364. No gene is listed for this step.
6. N-Acetyl-L-2-amino-6-oxopimelate => N6-Acetyl-LL-2,6-diaminoheptanedioate. N6-Acetyl-LL-2,6-diaminoheptanedioate + 2-Oxoglutarate <=> N-Acetyl-L-2-amino-6-oxopimelate + L-Glutamate (R04467, EC 2.6.1.-). Catalysed by aminotransferase: araT (stu0026).
7. N6-Acetyl-LL-2,6-diaminoheptanedioate <=> LL-2,6-Diaminoheptanedioate. N6-Acetyl-LL-2,6-diaminoheptanedioate + H2O <=> Acetate + LL-2,6-Diaminoheptanedioate (R02733, EC 3.5.1.47). Catalysed by N-acetyldiaminopimelate deacetylase: hipO3 (stu1838).
8. LL-2,6-Diaminoheptanedioate <=> meso-2,6-Diaminoheptanedioate. Reaction R02735. No gene is listed for this step.
9. meso-2,6-Diaminoheptanedioate => L-Lysine. meso-2,6-Diaminoheptanedioate <=> L-Lysine + CO2 (R00451, EC 4.1.1.20). Catalysed by diaminopimelate decarboxylase: lysA (stu0252).

Lysine biosynthesis, succinyl-DAP pathway, aspartate => lysine (module M00016, partly present):
1. L-Aspartate => 4-Phospho-L-aspartate. Reaction R00480 (lysC), as in step 1 of module M00525.
2. 4-Phospho-L-aspartate => L-Aspartate 4-semialdehyde. Reaction R02291 (asd), as in step 2 of module M00525.
3. L-Aspartate 4-semialdehyde => (2S,4S)-4-Hydroxy-2,3,4,5-tetrahydrodipicolinate. Reaction R10147 (dapA), as in step 3 of module M00525.
4. (2S,4S)-4-Hydroxy-2,3,4,5-tetrahydrodipicolinate => 2,3,4,5-Tetrahydrodipicolinate. Reaction R04198 (dapB), as in step 4 of module M00525. Alternatively: Reaction R04199 (dapB), as in step 4 of module M00525.
5. 2,3,4,5-Tetrahydrodipicolinate => N-Succinyl-2-L-amino-6-oxoheptanedioate. Succinyl-CoA + 2,3,4,5-Tetrahydrodipicolinate + H2O <=> CoA + N-Succinyl-2-L-amino-6-oxoheptanedioate (R04365, EC 2.3.1.117). Catalysed by 2,3,4,5-tetrahydropyridine-2,6-dicarboxylate N-succinyltransferase: dapD (stu1839).
6. N-Succinyl-2-L-amino-6-oxoheptanedioate <=> N-Succinyl-LL-2,6-diaminoheptanedioate. N-Succinyl-LL-2,6-diaminoheptanedioate + 2-Oxoglutarate <=> N-Succinyl-2-L-amino-6-oxoheptanedioate + L-Glutamate (R04475, EC 2.6.1.17). Catalysed by acetylornithine/N-succinyldiaminopimelate aminotransferase: argD (stu0467).
7. N-Succinyl-LL-2,6-diaminoheptanedioate => LL-2,6-Diaminoheptanedioate. Reaction R02734. No gene is listed for this step.
8. LL-2,6-Diaminoheptanedioate <=> meso-2,6-Diaminoheptanedioate. Reaction R02735. No gene is listed for this step.
9. meso-2,6-Diaminoheptanedioate => L-Lysine. Reaction R00451 (lysA), as in step 9 of module M00525.

Further reactions:
* UDP-N-acetylmuramoyl-L-alanyl-gamma-D-glutamyl-meso-2,6-diaminopimelate => UDP-N-acetylmuramoyl-L-alanyl-D-glutamyl-6-carboxy-L-lysyl-D-alanyl-D-alanine. ATP + UDP-N-acetylmuramoyl-L-alanyl-gamma-D-glutamyl-meso-2,6-diaminopimelate + D-Alanyl-D-alanine <=> ADP + Orthophosphate + UDP-N-acetylmuramoyl-L-alanyl-D-glutamyl-6-carboxy-L-lysyl-D-alanyl-D-alanine (R04617, EC 6.3.2.10). Catalysed by UDP-N-acetylmuramoyl-tripeptide--D-alanyl-D-alanine ligase: murF (stu1576).
* L-Homoserine <=> L-Aspartate 4-semialdehyde. L-Homoserine + NAD+ <=> L-Aspartate 4-semialdehyde + NADH + H+ (R01773, EC 1.1.1.3). Catalysed by homoserine dehydrogenase: hom (stu0469).
* L-Homoserine <=> L-Aspartate 4-semialdehyde. L-Homoserine + NADP+ <=> L-Aspartate 4-semialdehyde + NADPH + H+ (R01775, EC 1.1.1.3). Catalysed by homoserine dehydrogenase: hom.
